1807752.0 (lanl/friendlyNets): mevalonate pathway III (archaea)
Organism: Bacteroidales bacterium H4
3 reactions.
The model file names no subsystems; reactions are grouped by the subsystem or pathway that their identifiers have in BiGG, VMH, KEGG or MetaCyc, so a group may be only a fragment of its pathway.

- ATP + Mevalonic acid → (3R)-5-hydroxy-3-methyl-3-(phosphonatooxy)pentanoate + ADP + H+ in the cytosol. rxn43975_c0 (EC 2.7.1.185), no gene assigned.
- ATP + (3R)-5-hydroxy-3-methyl-3-(phosphonatooxy)pentanoate → (3R)-3-methyl-3,5-bis(phosphonatooxy)pentanoate + ADP + H+ in the cytosol. (R)-mevalonate 3-phosphate 5-hosphotransferase (EC 2.7.1.186), no gene assigned.
- H+ + (3R)-3-methyl-3,5-bis(phosphonatooxy)pentanoate → Isopentenyl phosphate + Phosphate + CO2 in the cytosol. rxn41263_c0 (EC 4.1.1.110), no gene assigned.